One subsystem of SGB_006 (petemeng/metagenomics-best-practices), a genome-scale metabolic model of an organism or community that the file does not name: 10 reactions and 10 genes.

- L-Glutamate <-> D-Glutamate in the cytosol. glutamate racemase (EC 5.1.1.3), encoded by SGB_006__k141_43602_2 or SGB_006__k141_53070_2 or SGB_006__k141_57235_3.
- ATP + D-Glutamate + UDP-N-acetylmuramoyl-L-alanine -> Phosphate + H+ + ADP + UDP-N-acetylmuramoyl-L-alanyl-D-glutamate in the cytosol. UDP-N-acetylmuramoyl-L-alanine:D-glutamate ligase(ADP-forming) (EC 6.3.2.9), encoded by SGB_006__k141_363_9.
- ATP + meso-2,6-Diaminopimelate + UDP-N-acetylmuramoyl-L-alanyl-D-glutamate -> Phosphate + H+ + ADP + UDP-N-acetylmuramoyl-L-alanyl-D-gamma-glutamyl-meso-2-6-diaminopimelate in the cytosol. UDP-N-acetylmuramoyl-L-alanyl-D-glutamate:(L)-meso-2,6-diaminoheptanedioate gamma-ligase (ADP-forming) (EC 6.3.2.13), encoded by SGB_006__k141_3341_2.
- ATP + Ala-Ala + UDP-N-acetylmuramoyl-L-alanyl-D-gamma-glutamyl-meso-2-6-diaminopimelate -> Phosphate + H+ + ADP + UDP-N-acetylmuramoyl-L-alanyl-D-glutamyl-6-carboxy-L-lysyl-D-alanyl- D-alanine in the cytosol. UDP-N-acetylmuramoyl-L-alanyl-D-glutamyl-meso-2,6-diaminoheptanedioate:D-alanyl-D-alanine ligase(ADP-forming) (EC 6.3.2.10), encoded by SGB_006__k141_363_11.
- Phosphoenolpyruvate + UDP-N-acetylglucosamine -> Phosphate + UDP-N-acetylglucosamine enolpyruvate in the cytosol. Phosphoenolpyruvate:UDP-N-acetyl-D-glucosamine 1-carboxyvinyl-transferase (EC 2.5.1.7), encoded by SGB_006__k141_10893_8.
- H+ + NADH + UDP-N-acetylglucosamine enolpyruvate -> NAD + UDP-MurNAc in the cytosol. UDP-N-acetylmuramate:NADP+ oxidoreductase (EC 1.3.1.98), encoded by SGB_006__k141_31760_4.
- ATP + L-Alanine + UDP-MurNAc -> Phosphate + H+ + ADP + UDP-N-acetylmuramoyl-L-alanine in the cytosol. UDP-N-acetylmuramate:L-alanine ligase (ADP-forming) (EC 6.3.2.8), encoded by SGB_006__k141_363_6.
- H+ + NADPH + UDP-N-acetylglucosamine enolpyruvate -> NADP + UDP-MurNAc in the cytosol. UDP-N-acetylmuramate:NADP+ oxidoreductase (EC 1.3.1.98), encoded by SGB_006__k141_31760_4.
- ATP + 2 D-Alanine -> Phosphate + H+ + ADP + Ala-Ala in the cytosol. D-AlanineD-Alanine ligase (ADP-forming) (EC 6.3.2.4), encoded by SGB_006__k141_57043_2.
- ATP + Ala-Ala + UDP-N-acetylmuramoyl-L-alanyl-D-glutamyl-L-lysine -> Phosphate + H+ + ADP + UDP-N-acetylmuramoyl-L-alanyl-D-glutamyl-L-lysyl-D-alanyl-D-alanine in the cytosol. UDP-N-acetylmuramoyl-L-alanyl-D-glutamyl-L-lysine:alanyl-D-alanine ligase (ADP-forming) (EC 6.3.2.10), encoded by SGB_006__k141_363_11.

Subsystem: UDP-N-acetylmuramoyl-pentapeptide biosynthesis I (meso-diaminopimelate containing)